One subsystem of 1538295.0 (lanl/friendlyNets), a genome-scale metabolic model of Aquabacterium sp. NJ1: 12 reactions and 32 genes.
The model file names no subsystems; reactions are grouped by the subsystem or pathway that their identifiers have in BiGG, VMH, KEGG or MetaCyc, so a group may be only a fragment of its pathway.

reaction | equation | compartment | EC | gene rule | PMID
Octanoyl-CoA:oxygen 2-oxidoreductase | Octanoyl-CoA + FAD + H+ <-> (2E)-Octenoyl-CoA + FADH2 | cytosol | 1.3.3.6, 1.3.99.-, 1.3.99.13 | KGM39764.1 or KGM42142.1 or KGM40252.1 or KGM39180.1 or KGM40724.1 or KGM40631.1 or KGM40902.1 or KGM40031.1 or KGM40015.1 | -
(S)-3-Hydroxybutanoyl-CoA:NAD+ oxidoreductase | (S)-3-Hydroxybutyryl-CoA + NAD <-> Acetoacetyl-CoA + NADH + H+ | cytosol | 1.1.1.211, 1.1.1.35 | KGM41468.1 or KGM39549.1 or KGM41257.1 or KGM39548.1 or KGM40914.1 or KGM40746.1 or KGM40029.1 or KGM40790.1 or KGM40199.1 or KGM40824.1 or KGM39549.1 or KGM40029.1 or KGM40467.1 or KGM40250.1 or KGM40742.1 | -
Acetyl-CoA:acetyl-CoA C-acetyltransferase | 2 Acetyl-CoA <-> CoA + Acetoacetyl-CoA | cytosol | 2.3.1.9 | KGM40168.1 or KGM41484.1 or KGM38973.1 or KGM40030.1 or KGM41425.1 or KGM40251.1 or KGM41955.1 or KGM42239.1 or KGM39090.1 or KGM40168.1 or KGM38973.1 or KGM40030.1 or KGM41425.1 or KGM40251.1 or KGM41955.1 or KGM42239.1 | -
Lauroyl-CoA:(acceptor) 2,3-oxidoreductase | FAD + H+ + Lauroyl-CoA <-> (2E)-Dodecenoyl-CoA + FADH2 | cytosol | 1.3.3.6, 1.3.99.-, 1.3.99.13 | KGM39764.1 or KGM42142.1 or KGM40252.1 or KGM39180.1 or KGM40724.1 or KGM40631.1 or KGM40902.1 or KGM40031.1 or KGM40015.1 | -
Decanoyl-CoA:(acceptor) 2,3-oxidoreductase | Decanoyl-CoA + FAD + H+ <-> FADH2 + (2E)-Decenoyl-CoA | cytosol | 1.3.3.6, 1.3.99.-, 1.3.99.13 | KGM39764.1 or KGM42142.1 or KGM40252.1 or KGM39180.1 or KGM40724.1 or KGM40631.1 or KGM40902.1 or KGM40031.1 or KGM40015.1 | -
Glutaryl-CoA:(acceptor) 2,3-oxidoreductase (decarboxylating) | Glutaryl-CoA + FAD + H+ -> Crotonyl-CoA + CO2 + FADH2 | cytosol | 1.3.99.7 | KGM39764.1 or KGM42142.1 or KGM40252.1 or KGM39180.1 or KGM40724.1 or KGM40631.1 or KGM40902.1 or KGM40034.1 | -
Butanoyl-CoA:oxygen 2-oxidoreductase | Crotonyl-CoA + FADH2 -> Butyryl-CoA + FAD + H+ | cytosol | 1.3.3.6, 1.3.8.1, 1.3.99.- | KGM39764.1 or KGM42142.1 or KGM40252.1 or KGM39180.1 or KGM40724.1 or KGM40631.1 or KGM40902.1 or KGM40015.1 | -
(S)-3-Hydroxybutanoyl-CoA hydro-lyase | (S)-3-Hydroxybutyryl-CoA <-> H2O + Crotonyl-CoA | cytosol | 4.2.1.-, 4.2.1.17, 4.2.1.55 | KGM41468.1 or KGM39549.1 or KGM41257.1 or KGM39548.1 or KGM40914.1 or KGM40746.1 or KGM40029.1 or KGM40790.1 | -
Tetradecanoyl-CoA:(acceptor) 2,3-oxidoreductase | FAD + H+ + Myristoyl-CoA <-> (2E)-Tetradecenoyl-CoA + FADH2 | cytosol | 1.3.3.6, 1.3.99.-, 1.3.99.13 | KGM39764.1 or KGM42142.1 or KGM40252.1 or KGM39180.1 or KGM40724.1 or KGM40631.1 or KGM40902.1 or KGM40031.1 or KGM40015.1 | -
(S)-3-Hydroxybutanoyl-CoA 3-epimerase | (S)-3-Hydroxybutyryl-CoA <-> (R)-3-Hydroxybutanoyl-CoA | cytosol | 5.1.2.3 | KGM40029.1 or KGM40250.1 or KGM39549.1 | -
Palmitoyl-CoA:oxygen 2-oxidoreductase | FAD + H+ + Palmitoyl-CoA <-> FADH2 + (2E)-Hexadecenoyl-CoA | cytosol | 1.3.3.6, 1.3.8.9, 1.3.99.- | KGM39764.1 or KGM42142.1 or KGM40252.1 or KGM39180.1 or KGM40724.1 or KGM40631.1 or KGM40902.1 or KGM40031.1 or KGM40015.1 | -
Hexanoyl-CoA:(acceptor) 2,3-oxidoreductase | FAD + H+ + Hexanoyl-CoA <-> (2E)-Hexenoyl-CoA + FADH2 | cytosol | 1.3.3.6, 1.3.8.1, 1.3.99.- | KGM39764.1 or KGM42142.1 or KGM40252.1 or KGM39180.1 or KGM40724.1 or KGM40631.1 or KGM40902.1 or KGM40031.1 or KGM40015.1 | -

Genes: KGM39764.1, KGM42142.1, KGM40252.1, KGM39180.1, KGM40724.1, KGM40631.1, KGM40902.1, KGM40031.1, KGM40015.1, KGM41468.1, KGM39549.1, KGM41257.1, KGM39548.1, KGM40914.1, KGM40746.1, KGM40029.1, KGM40790.1, KGM40199.1, KGM40824.1, KGM40467.1, KGM40250.1, KGM40742.1, KGM40168.1, KGM41484.1, KGM38973.1, KGM40030.1, KGM41425.1, KGM40251.1, KGM41955.1, KGM42239.1, KGM39090.1, KGM40034.1

Subsystem: Fatty Acid Degradation